Metabolic pathways - Mycolicibacterium boenickei (part 9 of 9)
KEGG pathway mbok01100
Organism: Mycolicibacterium boenickei (Prokaryotes > Bacteria > Actinomycetota > Mycolicibacterium)
The steps and any description are KEGG's general ones. This genome's genes are matched to them by orthology.

[Further reactions]
- Glutathione <=> (5-L-Glutamyl)-L-amino acid. Glutathione + L-Amino acid <=> Cys-Gly + (5-L-Glutamyl)-L-amino acid (R01262, EC 2.3.2.2). Catalysed by gamma-glutamyltranspeptidase / glutathione hydrolase: ggt.
- R-S-Glutathione <=> R-S-Cysteinylglycine. R-S-Glutathione + H2O <=> R-S-Cysteinylglycine + L-Glutamate (R03916, EC 2.3.2.2). Catalysed by gamma-glutamyltranspeptidase / glutathione hydrolase: ggt.
- R-S-Cysteinylglycine <=> S-Substituted L-cysteine. R-S-Cysteinylglycine + H2O <=> S-Substituted L-cysteine + Glycine (R04951, EC 3.4.11.1, 3.4.11.2). Catalysed by leucyl aminopeptidase: pepA; aminopeptidase N: pepN.
- Glutathione disulfide <=> Glutathione. Hydrogen peroxide + 2 Glutathione <=> Glutathione disulfide + 2 H2O (R00274, EC 1.11.1.9). Catalysed by glutathione peroxidase: MBOE_21200.
- L-Fuculose 1-phosphate <=> Glycerone phosphate. L-Fuculose 1-phosphate <=> Glycerone phosphate + (S)-Lactaldehyde (R02262, EC 4.1.2.17). Catalysed by L-fuculose-phosphate aldolase: MBOE_55050.
- Nitroalkane <=> Nitrite. Ethylnitronate + Oxygen + Reduced FMN <=> Acetaldehyde + Nitrite + FMN + H2O (R00025, EC 1.13.12.16). Catalysed by nitronate monooxygenase: MBOE_29920, MBOE_57420, MBOE_58210.
- (R)-Malate <=> Pyruvate. (R)-Malate + NAD+ <=> Pyruvate + CO2 + NADH + H+ (R00215, EC 1.1.1.83). Catalysed by tartrate dehydrogenase/decarboxylase / D-malate dehydrogenase: MBOE_16560.
- 4-Hydroxy-2-oxoglutarate <=> Glyoxylate. 4-Hydroxy-2-oxoglutarate <=> Pyruvate + Glyoxylate (R00470, EC 4.1.3.42). Catalysed by 2-dehydro-3-deoxyphosphogluconate aldolase / (4S)-4-hydroxy-2-oxoglutarate aldolase: eda.
- L-Asparagine <=> L-Aspartate. L-Asparagine + H2O <=> L-Aspartate + Ammonia (R00485, EC 3.5.1.1). Catalysed by L-asparaginase: ansA (MBOE_22950), MBOE_44680.
- Formamide <=> Ammonia. Formamide + H2O <=> Formate + Ammonia (R00524, EC 3.5.1.49). Catalysed by formamidase: MBOE_35430.
- L-Asparagine <=> L-Aspartate. ATP + L-Aspartate + L-Glutamine + H2O <=> AMP + Diphosphate + L-Asparagine + L-Glutamate (R00578, EC 6.3.5.4). Catalysed by asparagine synthase (glutamine-hydrolysing): asnB_1 (MBOE_36600), asnB_2 (MBOE_49760).
- ITP <=> IMP. ITP + H2O <=> IMP + Diphosphate (R00720, EC 3.6.1.66). Catalysed by XTP/dITP diphosphohydrolase: rdgB; nucleoside triphosphate diphosphatase: mazG.
- ITP <=> IDP. ATP + IDP <=> ADP + ITP (R00722, EC 2.7.4.6). Catalysed by nucleoside-diphosphate kinase: ndk.
- Ethanol <=> Acetaldehyde. Ethanol + NADP+ <=> Acetaldehyde + NADPH + H+ (R00746, EC 1.1.1.2). Catalysed by alcohol dehydrogenase (NADP+): adhC2 (MBOE_52340).
- Ethanol <=> Acetaldehyde. Ethanol + NAD+ <=> Acetaldehyde + NADH + H+ (R00754, EC 1.1.1.1). Catalysed by alcohol dehydrogenase: MBOE_42080, MBOE_54640; S-(hydroxymethyl)glutathione dehydrogenase / alcohol dehydrogenase: MBOE_01310, MBOE_13820, MBOE_20890; alcohol dehydrogenase, propanol-preferring: MBOE_54640, MBOE_40750.
- D-Sorbitol <=> D-Fructose. D-Sorbitol + NAD+ <=> D-Fructose + NADH + H+ (R00875, EC 1.1.1.14). Catalysed by L-iditol 2-dehydrogenase: MBOE_60410.
- Dolichyl phosphate D-mannose <=> GDP-mannose + Dolichyl phosphate. GDP-mannose + Dolichyl phosphate <=> GDP + Dolichyl phosphate D-mannose (R01009, EC 2.4.1.83). Catalysed by dolichol-phosphate mannosyltransferase: ppm1 (MBOE_38610).
- D-Ribose <=> D-Ribose 5-phosphate. ATP + D-Ribose <=> ADP + D-Ribose 5-phosphate (R01051, EC 2.7.1.15). Catalysed by ribokinase: rbsK (MBOE_33980).
- Butanal <=> Butanoyl-CoA. Butanal + CoA + NAD+ <=> Butanoyl-CoA + NADH + H+ (R01172, EC 1.2.1.10). Catalysed by acetaldehyde dehydrogenase: mhpF_1, mhpF_2.
- O-Acetyl-L-homoserine <=> L-Homocysteine. O-Acetyl-L-homoserine + Hydrogen sulfide <=> L-Homocysteine + Acetate (R01287, EC 2.5.1.49). Catalysed by O-acetylhomoserine (thiol)-lyase: MBOE_57510.
- 5-Methylcytosine <=> Thymine. 5-Methylcytosine + H2O <=> Thymine + Ammonia (R01411, EC 3.5.4.1). Catalysed by cytosine/creatinine deaminase: codA; cytosine/creatinine deaminase: MBOE_33320.
- Cob(I)alamin <=> Cobamide coenzyme. ATP + Cob(I)alamin <=> Triphosphate + Cobamide coenzyme (R01492, EC 2.5.1.17). Catalysed by cob(I)alamin adenosyltransferase: MBOE_30450; cob(I)alamin adenosyltransferase: cobO.
- Deoxycytidine <=> dCMP. dCMP + H2O <=> Deoxycytidine + Orthophosphate (R01664, EC 3.1.3.5). Catalysed by 5'-nucleotidase: MBOE_50850.
- Pyridoxal <=> Pyridoxamine. Pyridoxamine + H2O + Oxygen <=> Pyridoxal + Ammonia + Hydrogen peroxide (R01710, EC 1.4.3.5). Catalysed by pyridoxamine 5'-phosphate oxidase: pdxH.
- Pyridoxal <=> Pyridoxine. Pyridoxine + Oxygen <=> Pyridoxal + Hydrogen peroxide (R01711, EC 1.4.3.5). Catalysed by pyridoxamine 5'-phosphate oxidase: pdxH.
- (R)-S-Lactoylglutathione <=> (R)-Lactate. (R)-S-Lactoylglutathione + H2O <=> Glutathione + (R)-Lactate (R01736, EC 3.1.2.6). Catalysed by hydroxyacylglutathione hydrolase: MBOE_46860.
- O-Acetyl-L-homoserine <=> L-Homoserine. Acetyl-CoA + L-Homoserine <=> CoA + O-Acetyl-L-homoserine (R01776, EC 2.3.1.31). Catalysed by homoserine O-acetyltransferase/O-succinyltransferase: metX.
- D-Glucosamine <=> D-Glucosaminide. D-Glucosamine + D-Glucosaminide <=> D-Glucosaminide + H2O (R01966, EC 3.2.1.165). Catalysed by exo-1,4-beta-D-glucosaminidase: MBOE_41550.
- O-Acetyl-L-homoserine <=> L-Homocysteine. O-Acetyl-L-homoserine + Thiosulfate + Thioredoxin + H+ <=> L-Homocysteine + Sulfite + Thioredoxin disulfide + Acetate (R02026). Catalysed by cystathionine gamma-synthase: MBOE_26870; O-acetylhomoserine (thiol)-lyase: MBOE_57510.
- Imidazole-4-acetaldehyde <=> Imidazole-4-acetate. Imidazole-4-acetaldehyde + NAD+ + H2O <=> Imidazole-4-acetate + NADH + H+ (R04065, EC 1.2.1.3). Catalysed by aldehyde dehydrogenase (NAD+): MBOE_14970, MBOE_15170, MBOE_19810, MBOE_20960, MBOE_25020, MBOE_27430, MBOE_31950, MBOE_32050, MBOE_37590, MBOE_50230, MBOE_52910, MBOE_58510, MBOE_59370.
- N-Methylhistamine <=> Methylimidazole acetaldehyde. N-Methylhistamine + H2O + Oxygen <=> Methylimidazole acetaldehyde + Ammonia + Hydrogen peroxide (R04674, EC 1.4.3.4). Catalysed by monoamine oxidase: MBOE_39730, MBOE_54770.
- 5alpha-Pregnane-3,20-dione <=> Progesterone. 5alpha-Pregnane-3,20-dione + NADP+ <=> Progesterone + NADPH + H+ (R02208, EC 1.3.1.22). Catalysed by 3-oxo-5-alpha-steroid 4-dehydrogenase 1: MBOE_57190.
- Nicotinamide-beta-riboside <=> Nicotinamide. Nicotinamide-beta-riboside + Orthophosphate <=> Nicotinamide + alpha-D-Ribose 1-phosphate (R02294, EC 2.4.2.1). Catalysed by purine-nucleoside phosphorylase: punA.
- Nicotinamide-beta-riboside <=> Nicotinamide D-ribonucleotide. Nicotinamide D-ribonucleotide + H2O <=> Nicotinamide-beta-riboside + Orthophosphate (R02323, EC 3.1.3.5). Catalysed by 5'-nucleotidase: MBOE_50850.
- Nicotinamide D-ribonucleotide <=> NAD+. NAD+ + H2O <=> AMP + Nicotinamide D-ribonucleotide (R00103, EC 3.6.1.22, 3.6.1.9). Catalysed by NAD+ diphosphatase: nudC; nucleoside triphosphate diphosphatase: mazG.
- Nicotinamide D-ribonucleotide <=> NAD+. ATP + Nicotinamide D-ribonucleotide <=> Diphosphate + NAD+ (R00137, EC 2.7.7.1, 2.7.7.18). Catalysed by nicotinate-nucleotide adenylyltransferase: nadD; HTH-type transcriptional regulator, transcriptional repressor of NAD biosynthesis genes: nadR.
- Nicotinamide D-ribonucleotide <=> Nicotinate D-ribonucleotide. Nicotinamide D-ribonucleotide + H2O <=> Nicotinate D-ribonucleotide + Ammonia (R02322, EC 3.5.1.42). Catalysed by nicotinamide-nucleotide amidase: MBOE_48790.
- Nicotinamide-beta-riboside <=> Nicotinamide D-ribonucleotide. ATP + Nicotinamide-beta-riboside <=> ADP + Nicotinamide D-ribonucleotide (R02324, EC 2.7.1.22). Catalysed by HTH-type transcriptional regulator, transcriptional repressor of NAD biosynthesis genes: nadR.
- Deoxycytidine <=> Deoxyuridine. Deoxycytidine + H2O <=> Deoxyuridine + Ammonia (R02485, EC 3.5.4.5). Catalysed by cytidine deaminase: cdd.
- Deoxyuridine <=> dUMP. dUMP + H2O <=> Deoxyuridine + Orthophosphate (R02102, EC 3.1.3.5). Catalysed by 5'-nucleotidase: MBOE_50850.
- Deoxyuridine <=> Uracil. Deoxyuridine + Orthophosphate <=> Uracil + 2-Deoxy-D-ribose 1-phosphate (R02484, EC 2.4.2.4, 2.4.2.1). Catalysed by thymidine phosphorylase: deoA; purine-nucleoside phosphorylase: punA.
- Mannitol <=> D-Mannitol 1-phosphate. Protein N(pi)-phospho-L-histidine + Mannitol <=> Protein histidine + D-Mannitol 1-phosphate (R02704, EC 2.7.1.197). Catalysed by mannitol PTS system EIICBA or EIICB component: MBOE_60420.
- beta-D-Fructose 6-phosphate <=> alpha-D-Glucose 6-phosphate. alpha-D-Glucose 6-phosphate <=> beta-D-Fructose 6-phosphate (R02740, EC 5.3.1.9). Catalysed by glucose-6-phosphate isomerase: pgi.
- 2-Deoxy-D-ribose 5-phosphate <=> D-Glyceraldehyde 3-phosphate. 2-Deoxy-D-ribose 5-phosphate <=> D-Glyceraldehyde 3-phosphate + Acetaldehyde (R01066, EC 4.1.2.4). Catalysed by deoxyribose-phosphate aldolase: deoC (MBOE_02610).
- 2-Deoxy-D-ribose 5-phosphate <=> Deoxyribose. 2-Deoxy-D-ribose 5-phosphate + ADP <=> Deoxyribose + ATP (R02750, EC 2.7.1.15). Catalysed by ribokinase: rbsK.
- 3-Oxoacyl-[acyl-carrier protein] <=> (3R)-3-Hydroxyacyl-[acyl-carrier protein]. (3R)-3-Hydroxyacyl-[acyl-carrier protein] + NADP+ <=> 3-Oxoacyl-[acyl-carrier protein] + NADPH + H+ (R02767, EC 1.1.1.100). Catalysed by 3-oxoacyl-[acyl-carrier protein] reductase: MBOE_11430, MBOE_14680, fabG_2, MBOE_19850, MBOE_22100, MBOE_31400, MBOE_31540, MBOE_35100, MBOE_35570, fabG_5, MBOE_54820, MBOE_59520.
- UDP-N-acetylmuramoyl-L-alanine <=> UDP-N-acetylmuramoyl-L-alanyl-D-glutamate. ATP + UDP-N-acetylmuramoyl-L-alanine + D-Glutamate <=> ADP + Orthophosphate + UDP-N-acetylmuramoyl-L-alanyl-D-glutamate (R02783, EC 6.3.2.9). Catalysed by UDP-N-acetylmuramoylalanine--D-glutamate ligase: murD (MBOE_37020).
- UDP-N-acetylmuramoyl-L-alanyl-gamma-D-glutamyl-L-lysine <=> UDPMurNAc(oyl-L-Ala-D-gamma-Glu-L-Lys-D-Ala-D-Ala). ATP + UDP-N-acetylmuramoyl-L-alanyl-gamma-D-glutamyl-L-lysine + D-Alanyl-D-alanine <=> ADP + Orthophosphate + UDPMurNAc(oyl-L-Ala-D-gamma-Glu-L-Lys-D-Ala-D-Ala) (R04573, EC 6.3.2.10). Catalysed by UDP-N-acetylmuramoyl-tripeptide--D-alanyl-D-alanine ligase: murF.
- UDPMurNAc(oyl-L-Ala-D-gamma-Glu-L-Lys-D-Ala-D-Ala) <=> MurAc(oyl-L-Ala-D-gamma-Glu-L-Lys-D-Ala-D-Ala)-diphospho-undecaprenol. UDPMurNAc(oyl-L-Ala-D-gamma-Glu-L-Lys-D-Ala-D-Ala) + di-trans,poly-cis-Undecaprenyl phosphate <=> UMP + MurAc(oyl-L-Ala-D-gamma-Glu-L-Lys-D-Ala-D-Ala)-diphospho-undecaprenol (R05629, EC 2.7.8.13). Catalysed by phospho-N-acetylmuramoyl-pentapeptide-transferase: mraY.
- MurAc(oyl-L-Ala-D-gamma-Glu-L-Lys-D-Ala-D-Ala)-diphospho-undecaprenol <=> Undecaprenyl-diphospho-N-acetylmuramoyl-(N-acetylglucosamine)-L-alanyl-gamma-D-glutamyl-L-lysyl-D-alanyl-D-alanine. MurAc(oyl-L-Ala-D-gamma-Glu-L-Lys-D-Ala-D-Ala)-diphospho-undecaprenol + UDP-N-acetyl-alpha-D-glucosamine <=> Undecaprenyl-diphospho-N-acetylmuramoyl-(N-acetylglucosamine)-L-alanyl-gamma-D-glutamyl-L-lysyl-D-alanyl-D-alanine + UDP (R05662, EC 2.4.1.227). Catalysed by UDP-N-acetylglucosamine--N-acetylmuramyl-(pentapeptide) pyrophosphoryl-undecaprenol N-acetylglucosamine transferase: murG.
- Undecaprenyl-diphospho-N-acetylmuramoyl-(N-acetylglucosamine)-L-alanyl-gamma-D-glutamyl-L-lysyl-D-alanyl-D-alanine <=> Undecaprenyl-diphospho-N-acetylmuramoyl-(N-acetylglucosamine)-L-alanyl-D-isoglutaminyl-L-lysyl-D-alanyl-D-alanine. ATP + Undecaprenyl-diphospho-N-acetylmuramoyl-(N-acetylglucosamine)-L-alanyl-gamma-D-glutamyl-L-lysyl-D-alanyl-D-alanine + Ammonia <=> ADP + Orthophosphate + Undecaprenyl-diphospho-N-acetylmuramoyl-(N-acetylglucosamine)-L-alanyl-D-isoglutaminyl-L-lysyl-D-alanyl-D-alanine (R05030, EC 6.3.5.13). Catalysed by lipid II isoglutaminyl synthase (glutamine-hydrolysing): MBOE_07730; lipid II isoglutaminyl synthase (glutamine-hydrolysing): MBOE_07720.
- XTP <=> Xanthosine 5'-phosphate. XTP + H2O <=> Xanthosine 5'-phosphate + Diphosphate (R02720, EC 3.6.1.66). Catalysed by XTP/dITP diphosphohydrolase: rdgB.
- 5-Hydroxyindoleacetaldehyde <=> Serotonin. Serotonin + H2O + Oxygen <=> 5-Hydroxyindoleacetaldehyde + Ammonia + Hydrogen peroxide (R02908, EC 1.4.3.4). Catalysed by monoamine oxidase: MBOE_39730, MBOE_54770.
- Pantetheine <=> Pantetheine 4'-phosphate. ATP + Pantetheine <=> ADP + Pantetheine 4'-phosphate (R02971, EC 2.7.1.33). Catalysed by type I pantothenate kinase: coaA; type III pantothenate kinase: coaX.
- UDP-N-acetylmuramoyl-L-alanine <=> UDP-N-acetylmuramate. ATP + UDP-N-acetylmuramate + L-Alanine <=> ADP + Orthophosphate + UDP-N-acetylmuramoyl-L-alanine (R03193, EC 6.3.2.8). Catalysed by UDP-N-acetylmuramate--alanine ligase: murC (MBOE_37050).
- O-Acetyl-L-homoserine <=> L-Cystathionine. O-Acetyl-L-homoserine + L-Cysteine <=> L-Cystathionine + Acetate (R03217, EC 2.5.1.48). Catalysed by cystathionine gamma-synthase: MBOE_26870.
- 4-Trimethylammoniobutanal <=> 4-Trimethylammoniobutanoate. 4-Trimethylammoniobutanal + NAD+ + H2O <=> 4-Trimethylammoniobutanoate + NADH + H+ (R03283, EC 1.2.1.3). Catalysed by aldehyde dehydrogenase (NAD+): MBOE_14970, MBOE_15170, MBOE_19810, MBOE_20960, MBOE_25020, MBOE_27430, MBOE_31950, MBOE_32050, MBOE_37590, MBOE_50230, MBOE_52910, MBOE_58510, MBOE_59370.
- 3-(2,3-Dihydroxyphenyl)propanoate <=> 2-Hydroxy-6-oxonona-2,4-diene-1,9-dioate. 3-(2,3-Dihydroxyphenyl)propanoate + Oxygen <=> 2-Hydroxy-6-oxonona-2,4-diene-1,9-dioate (R04376, EC 1.13.11.16). Catalysed by 2,3-dihydroxyphenylpropionate 1,2-dioxygenase: mhpB_1, mhpB_2.
- 2-Carboxy-2,5-dihydro-5-oxofuran-2-acetate <=> 2-Oxo-2,3-dihydrofuran-5-acetate. 2-Carboxy-2,5-dihydro-5-oxofuran-2-acetate <=> 2-Oxo-2,3-dihydrofuran-5-acetate + CO2 (R03470, EC 4.1.1.44). Catalysed by 4-carboxymuconolactone decarboxylase: pcaC_2 (MBOE_04820), MBOE_06090, MBOE_10370, pcaC_4 (MBOE_20990), MBOE_31510, pcaC_6 (MBOE_47100), MBOE_58350.
- Cyanate <=> Carbamate. Cyanate + H+ + HCO3- <=> CO2 + Carbamate (R03546, EC 4.2.1.104). Catalysed by cyanate lyase: cynS_1 (MBOE_18850), cynS_2 (MBOE_42060).
- Carbamate <=> Carbamoyl phosphate. ATP + Carbamate <=> ADP + Carbamoyl phosphate (R01395, EC 6.3.5.5). Catalysed by carbamoyl-phosphate synthase large subunit: carB; carbamoyl-phosphate synthase small subunit: carA.
- D-Allose 6-phosphate <=> D-Allulose 6-phosphate (R09030, EC 5.3.1.6). Catalysed by ribose 5-phosphate isomerase B: derI1, MBOE_33340.
- L-Selenocysteine <=> L-Alanine + Hydrogen selenide. L-Selenocysteine + Reduced acceptor <=> Hydrogen selenide + L-Alanine + Acceptor (R03599, EC 4.4.1.16). Catalysed by cysteine desulfurase / selenocysteine lyase: MBOE_34390, csd (MBOE_45160).
- 5,6-Dihydroxyindole <=> Indole-5,6-quinone. 2 5,6-Dihydroxyindole + Oxygen <=> 2 Indole-5,6-quinone + 2 H2O (R04884, EC 1.14.18.1). Catalysed by tyrosinase: MBOE_44510.
- Aminoacetone <=> Methylglyoxal. Aminoacetone + H2O + Oxygen <=> Methylglyoxal + Ammonia + Hydrogen peroxide (R02529, EC 1.4.3.21, 1.4.3.4). Catalysed by monoamine oxidase: MBOE_39730, MBOE_54770; primary-amine oxidase: MBOE_38660, MBOE_50370.
- Phylloquinone <=> Phylloquinol. Phylloquinone + NADH + H+ <=> Phylloquinol + NAD+ (R03816, EC 1.6.5.2). Catalysed by NAD(P)H dehydrogenase (quinone): MBOE_02760; NAD(P)H dehydrogenase (quinone): MBOE_37830, wrbA.
- Glutaminyl-tRNA <=> L-Glutamyl-tRNA(Gln). Glutaminyl-tRNA + L-Glutamate + Orthophosphate + ADP <=> L-Glutamyl-tRNA(Gln) + L-Glutamine + ATP + H2O (R03905, EC 6.3.5.7). Catalysed by aspartyl-tRNA(Asn)/glutamyl-tRNA(Gln) amidotransferase subunit A: gatA (MBOE_51810), MBOE_61670; aspartyl-tRNA(Asn)/glutamyl-tRNA(Gln) amidotransferase subunit B: gatB (MBOE_51770); aspartyl-tRNA(Asn)/glutamyl-tRNA(Gln) amidotransferase subunit C: gatC (MBOE_51820).
- 3-Hydroxyisovaleryl-CoA <=> 3-Methylcrotonyl-CoA. 3-Hydroxyisovaleryl-CoA <=> 3-Methylcrotonyl-CoA + H2O (R04137, EC 4.2.1.17). Catalysed by enoyl-CoA hydratase: MBOE_26770, MBOE_32640, MBOE_45090, MBOE_52110; 3-hydroxyacyl-CoA dehydrogenase / enoyl-CoA hydratase / 3-hydroxybutyryl-CoA epimerase: MBOE_21990, MBOE_57950.
- (2S,3S)-3-Hydroxy-2-methylbutanoyl-CoA <=> 2-Methylacetoacetyl-CoA. (2S,3S)-3-Hydroxy-2-methylbutanoyl-CoA + NAD+ <=> 2-Methylacetoacetyl-CoA + NADH + H+ (R04203, EC 1.1.1.35). Catalysed by 3-hydroxyacyl-CoA dehydrogenase / enoyl-CoA hydratase / 3-hydroxybutyryl-CoA epimerase: MBOE_21990, MBOE_57950.
- (2S,3S)-3-Hydroxy-2-methylbutanoyl-CoA <=> 2-Methylbut-2-enoyl-CoA. (2S,3S)-3-Hydroxy-2-methylbutanoyl-CoA <=> 2-Methylbut-2-enoyl-CoA + H2O (R04204, EC 4.2.1.17). Catalysed by enoyl-CoA hydratase: MBOE_26770, MBOE_32640, MBOE_45090, MBOE_52110; 3-hydroxyacyl-CoA dehydrogenase / enoyl-CoA hydratase / 3-hydroxybutyryl-CoA epimerase: MBOE_21990, MBOE_57950.
- 2-Methylbut-2-enoyl-CoA <=> (S)-2-Methylbutanoyl-CoA. (S)-2-Methylbutanoyl-CoA + Acceptor <=> 2-Methylbut-2-enoyl-CoA + Reduced acceptor (R03172, EC 1.3.8.5, 1.3.8.7). Catalysed by acyl-CoA dehydrogenase: MBOE_13090, MBOE_16590, MBOE_19780, MBOE_23940, MBOE_23980, MBOE_24670, MBOE_31530, MBOE_31570, MBOE_31650, MBOE_35310, acd_1, MBOE_54180, MBOE_54420, MBOE_55080, acd_2, MBOE_59480; short-chain 2-methylacyl-CoA dehydrogenase: MBOE_32570.
- 4-Hydroxyphenylethanol <=> 4-Hydroxyphenylacetaldehyde. 4-Hydroxyphenylethanol + NAD+ <=> 4-Hydroxyphenylacetaldehyde + NADH + H+ (R04304, EC 1.1.1.90). Catalysed by aryl-alcohol dehydrogenase: MBOE_54790.
- 3-(3-Hydroxyphenyl)propanoic acid <=> 3-(2,3-Dihydroxyphenyl)propanoate. 3-(3-Hydroxyphenyl)propanoic acid + Oxygen + NADH + H+ <=> 3-(2,3-Dihydroxyphenyl)propanoate + H2O + NAD+ (R06786, EC 1.14.13.127). Catalysed by 3-(3-hydroxy-phenyl)propionate hydroxylase: mhpA_1, mhpA_2, mhpA_3.
- Phenylpropanoate <=> cis-3-(Carboxy-ethyl)-3,5-cyclo-hexadiene-1,2-diol. Phenylpropanoate + Oxygen + NADH + H+ <=> cis-3-(Carboxy-ethyl)-3,5-cyclo-hexadiene-1,2-diol + NAD+ (R06782, EC 1.14.12.19). Catalysed by 3-phenylpropionate/trans-cinnamate dioxygenase ferredoxin reductase component: MBOE_40830; 3-phenylpropionate/trans-cinnamate dioxygenase ferredoxin component: MBOE_61990.
- 5-Hydroxyindoleacetaldehyde <=> 5-Hydroxyindoleacetate. 5-Hydroxyindoleacetaldehyde + NAD+ + H2O <=> 5-Hydroxyindoleacetate + H+ + NADH (R04903, EC 1.2.1.3). Catalysed by aldehyde dehydrogenase (NAD+): MBOE_14970, MBOE_15170, MBOE_19810, MBOE_20960, MBOE_25020, MBOE_27430, MBOE_31950, MBOE_32050, MBOE_37590, MBOE_50230, MBOE_52910, MBOE_58510, MBOE_59370.
- 5-Hydroxykynurenamine <=> 4,6-Dihydroxyquinoline. 5-Hydroxykynurenamine + H2O + Oxygen <=> 4,6-Dihydroxyquinoline + Ammonia + Hydrogen peroxide + H2O (R04908, EC 1.4.3.4). Catalysed by monoamine oxidase: MBOE_39730, MBOE_54770.
- Se-Methyl-L-selenocysteine <=> Methaneselenol. Se-Methyl-L-selenocysteine + H2O <=> Pyruvate + Ammonia + Methaneselenol (R09366, EC 4.4.1.1). Catalysed by cystathionine gamma-lyase: MBOE_51500.
- L-Selenocysteine <=> L-Selenocystathionine. O-Phosphorylhomoserine + L-Selenocysteine <=> L-Selenocystathionine + Orthophosphate (R04944, EC 2.5.1.48). Catalysed by cystathionine gamma-synthase: MBOE_26870.
- Selenohomocysteine <=> L-Selenomethionine. Selenohomocysteine + 5-Methyltetrahydropteroyltri-L-glutamate <=> L-Selenomethionine + Tetrahydropteroyltri-L-glutamate (R09365, EC 2.1.1.13, 2.1.1.14). Catalysed by 5-methyltetrahydrofolate--homocysteine methyltransferase: MBOE_37740; 5-methyltetrahydropteroyltriglutamate--homocysteine methyltransferase: metE.
- L-Selenomethionine <=> Methaneselenol. L-Selenomethionine + H2O <=> Methaneselenol + Ammonia + 2-Oxobutanoate (R04770, EC 4.4.1.1). Catalysed by cystathionine gamma-lyase: MBOE_51500.
- L-Selenomethionine <=> Selenomethionyl-tRNA(Met). ATP + L-Selenomethionine + tRNA(Met) <=> AMP + Diphosphate + Selenomethionyl-tRNA(Met) (R04773, EC 6.1.1.10). Catalysed by methionyl-tRNA synthetase: metG (MBOE_25230).
- L-Selenocysteine <=> L-Selenocystathionine. O-Succinyl-L-homoserine + L-Selenocysteine <=> L-Selenocystathionine + Succinate (R04946, EC 2.5.1.48). Catalysed by cystathionine gamma-synthase: MBOE_26870.
- trans-3-Chloroacrylic acid <=> trans-3-Chloroallyl aldehyde. trans-3-Chloroallyl aldehyde + H2O <=> trans-3-Chloroacrylic acid + 2 H+ (R05237, EC 1.2.1.3). Catalysed by aldehyde dehydrogenase (NAD+): MBOE_14970, MBOE_15170, MBOE_19810, MBOE_20960, MBOE_25020, MBOE_27430, MBOE_31950, MBOE_32050, MBOE_37590, MBOE_50230, MBOE_52910, MBOE_58510, MBOE_59370.
- trans-3-Chloroallyl aldehyde <=> trans-3-Chloro-2-propene-1-ol. trans-3-Chloro-2-propene-1-ol + NAD+ <=> trans-3-Chloroallyl aldehyde + NADH + H+ (R05233, EC 1.1.1.1). Catalysed by alcohol dehydrogenase: MBOE_42080, MBOE_54640; S-(hydroxymethyl)glutathione dehydrogenase / alcohol dehydrogenase: MBOE_01310, MBOE_13820, MBOE_20890; alcohol dehydrogenase, propanol-preferring: MBOE_54640, MBOE_40750.
- trans-3-Chloro-2-propene-1-ol <=> trans-1,3-Dichloropropene. trans-1,3-Dichloropropene + H2O <=> trans-3-Chloro-2-propene-1-ol + Hydrochloric acid (R05367, EC 3.8.1.5). Catalysed by haloalkane dehalogenase: MBOE_08180.
- cis-3-Chloroacrylic acid <=> cis-3-Chloroallyl aldehyde. cis-3-Chloroallyl aldehyde + H2O <=> cis-3-Chloroacrylic acid + 2 H+ (R05238, EC 1.2.1.3). Catalysed by aldehyde dehydrogenase (NAD+): MBOE_14970, MBOE_15170, MBOE_19810, MBOE_20960, MBOE_25020, MBOE_27430, MBOE_31950, MBOE_32050, MBOE_37590, MBOE_50230, MBOE_52910, MBOE_58510, MBOE_59370.
- cis-3-Chloroallyl aldehyde <=> cis-3-Chloro-2-propene-1-ol. cis-3-Chloro-2-propene-1-ol + NAD+ <=> cis-3-Chloroallyl aldehyde + NADH + H+ (R05234, EC 1.1.1.1). Catalysed by alcohol dehydrogenase: MBOE_42080, MBOE_54640; S-(hydroxymethyl)glutathione dehydrogenase / alcohol dehydrogenase: MBOE_01310, MBOE_13820, MBOE_20890; alcohol dehydrogenase, propanol-preferring: MBOE_54640, MBOE_40750.
- cis-3-Chloro-2-propene-1-ol <=> cis-1,3-Dichloropropene. cis-1,3-Dichloropropene + H2O <=> cis-3-Chloro-2-propene-1-ol + Hydrochloric acid (R05368, EC 3.8.1.5). Catalysed by haloalkane dehalogenase: MBOE_08180.
- Chloroacetic acid <=> Chloroacetaldehyde. Chloroacetaldehyde + NAD+ + H2O <=> Chloroacetic acid + NADH + H+ (R05286, EC 1.2.1.3). Catalysed by aldehyde dehydrogenase (NAD+): MBOE_14970, MBOE_15170, MBOE_19810, MBOE_20960, MBOE_25020, MBOE_27430, MBOE_31950, MBOE_32050, MBOE_37590, MBOE_50230, MBOE_52910, MBOE_58510, MBOE_59370.
- 2-Chloroethanol <=> 1,2-Dichloroethane. 1,2-Dichloroethane + H2O <=> 2-Chloroethanol + Hydrochloric acid (R05284, EC 3.8.1.5). Catalysed by haloalkane dehalogenase: MBOE_08180.
- Chloroacetic acid <=> Glycolate. Chloroacetic acid + H2O <=> Glycolate + Hydrochloric acid (R05287, EC 3.8.1.2). Catalysed by 2-haloacid dehalogenase: MBOE_13040, dehII (MBOE_13350).
- Adipyl-CoA <=> 5-Carboxy-2-pentenoyl-CoA. Adipyl-CoA + FAD <=> 5-Carboxy-2-pentenoyl-CoA + FADH2 (R06943, EC 1.3.99.-). Catalysed by acyl-CoA dehydrogenase: MBOE_53210.
- cis-2-Chloro-4-carboxymethylenebut-2-en-1,4-olide <=> 2-Chloromaleylacetate. cis-2-Chloro-4-carboxymethylenebut-2-en-1,4-olide + H2O <=> 2-Chloromaleylacetate (R05511, EC 3.1.1.45). Catalysed by carboxymethylenebutenolidase: MBOE_50940.
- Biuret <=> Urea-1-carboxylate. Biuret + H2O <=> Urea-1-carboxylate + Ammonia (R05563, EC 3.5.1.84). Catalysed by biuret amidohydrolase: MBOE_07590.
- Cobalt-precorrin 3 <=> Cobalt-precorrin 4. Cobalt-precorrin 3 + S-Adenosyl-L-methionine <=> Cobalt-precorrin 4 + S-Adenosyl-L-homocysteine (R05809, EC 2.1.1.131). Catalysed by precorrin-2 C20-methyltransferase / precorrin-3B C17-methyltransferase: MBOE_38430.
- L-Allothreonine <=> Glycine. L-Allothreonine <=> Glycine + Acetaldehyde (R06171, EC 4.1.2.48). Catalysed by threonine aldolase: ltaE.
- (R,R)-Tartaric acid <=> 2-Hydroxy-3-oxosuccinate. (R,R)-Tartaric acid + NAD+ <=> 2-Hydroxy-3-oxosuccinate + NADH + H+ (R06180, EC 1.1.1.93). Catalysed by tartrate dehydrogenase/decarboxylase / D-malate dehydrogenase: MBOE_16560.
- 4'-Hydroxyacetophenone <=> 4-Hydroxyphenyl acetate. 4'-Hydroxyacetophenone + NADPH + H+ + Oxygen <=> 4-Hydroxyphenyl acetate + NADP+ + H2O (R06892, EC 1.14.13.84). Catalysed by 4-hydroxyacetophenone monooxygenase: MBOE_16070.
- 4-Fluoromuconolactone <=> 2-Maleylacetate. 4-Fluoromuconolactone + H2O <=> 2-Maleylacetate + Hydrofluoric acid (R08121, EC 3.1.1.45). Catalysed by carboxymethylenebutenolidase: MBOE_50940.
- 1D-chiro-Inositol <=> 1-Keto-D-chiro-inositol. 1D-chiro-Inositol + NAD+ <=> 1-Keto-D-chiro-inositol + NADH + H+ (R09951, EC 1.1.1.369). Catalysed by myo-inositol 2-dehydrogenase / D-chiro-inositol 1-dehydrogenase: iolG, MBOE_33670.
- Linamarin <=> Acetone cyanohydrin. Linamarin + H2O <=> Acetone cyanohydrin + beta-D-Glucose (R10040, EC 3.2.1.21). Catalysed by beta-glucosidase: MBOE_50190; beta-glucosidase: MBOE_12170.
- Biotin sulfoxide <=> Biotin. Biotin sulfoxide + NADPH + H+ <=> Biotin + NADP+ + H2O (R10127, EC 1.-.-.-). Catalysed by biotin/methionine sulfoxide reductase: MBOE_48560.
- (S)-2-Aminobutanoate <=> 2-Oxobutanoate. (S)-2-Aminobutanoate + 2-Oxoglutarate <=> 2-Oxobutanoate + L-Glutamate (R10991, EC 2.6.1.42). Catalysed by branched-chain amino acid aminotransferase: ilvE.
- (S)-2-Aminobutanoate <=> gamma-L-Glutamyl-L-2-aminobutyrate. ATP + L-Glutamate + (S)-2-Aminobutanoate <=> ADP + Orthophosphate + gamma-L-Glutamyl-L-2-aminobutyrate (R10993, EC 6.3.2.2). Catalysed by glutamate---cysteine ligase: egtA.
- gamma-L-Glutamyl-L-2-aminobutyrate <=> Ophthalmate. ATP + gamma-L-Glutamyl-L-2-aminobutyrate + Glycine <=> ADP + Orthophosphate + Ophthalmate (R10994, EC 6.3.2.3). Catalysed by glutathione synthase: gshB.
- Triacylated phosphatidyl-myo-inositol tetramannoside <=> Triacylated phosphatidyl-myo-inositol pentamannoside. beta-D-Mannosylphosphodecaprenol + Triacylated phosphatidyl-myo-inositol tetramannoside <=> Decaprenol phosphate + Triacylated phosphatidyl-myo-inositol pentamannoside (R11997, EC 2.4.1.-). Catalysed by alpha-1,2-mannosyltransferase: pimE (MBOE_28060).
- Bilirubin <=> Biliverdin. Bilirubin + Oxidised coenzyme F420-(gamma-Glu)n <=> Biliverdin + Reduced coenzyme F420-(gamma-Glu)n (R12481, EC 1.3.98.-). Catalysed by F420H(2)-dependent biliverdin reductase: MBOE_38340.
- Daidzin <=> Daidzein. Daidzin + H2O <=> Daidzein + beta-D-Glucose (R13051, EC 3.2.1.21). Catalysed by beta-glucosidase: MBOE_50190; beta-glucosidase: MBOE_12170.
- 2-Aminoethylphosphonate <=> Phosphonoacetaldehyde. 2-Aminoethylphosphonate + Oxygen + H2O <=> Phosphonoacetaldehyde + Ammonia + Hydrogen peroxide (R13389, EC 1.5.3.27). Catalysed by 2-(methylaminoethyl)phosphonate oxidase: MBOE_08460.
- 1,3,4,6-Tetrachloro-1,4-cyclohexadiene + H2O <=> 2,4,5-Trichloro-2,5-cyclohexadiene-1-ol + Hydrochloric acid (R05369, EC 3.8.1.5). Catalysed by haloalkane dehalogenase: MBOE_08180.
- 2,4,5-Trichloro-2,5-cyclohexadiene-1-ol + H2O <=> 2,5-Dichloro-2,5-cyclohexadiene-1,4-diol + Hydrochloric acid (R05370, EC 3.8.1.5). Catalysed by haloalkane dehalogenase: MBOE_08180.

[Other genes on the map]
- MBOE_03790: hypothetical protein [K01822; EC 5.3.3.1]
- MBOE_20880: steroid Delta-isomerase [K01822; EC 5.3.3.1]
- MBOE_26940: steroid Delta-isomerase [K01822; EC 5.3.3.1]
- atpB (MBOE_30360): ATP synthase subunit a [K02108]
- atpF (MBOE_30380): ATP synthase subunit b [K02109]
- atpFH (MBOE_30390): ATP synthase subunit b-delta [K02109, K02113]
- atpE (MBOE_30370): ATP synthase subunit c [K02110]
- MBOE_57400: hypothetical protein [K02110]
- atpA (MBOE_30400): ATP synthase subunit alpha [K02111; EC 7.1.2.2, 7.2.2.1]
- atpD (MBOE_30420): ATP synthase subunit beta [K02112; EC 7.1.2.2, 7.2.2.1]
- atpC (MBOE_30430): ATP synthase epsilon chain [K02114]
- atpG (MBOE_30410): ATP synthase gamma chain [K02115]
- ctaD_1 (MBOE_16710): putative cytochrome c oxidase subunit 1 [K02274; EC 7.1.1.9]
- ctaD_2 (MBOE_52190): putative cytochrome c oxidase subunit 1 [K02274; EC 7.1.1.9]
- MBOE_36610: cytochrome c oxidase subunit II [K02275; EC 7.1.1.9]
- MBOE_36700: cytochrome b [K02276; EC 7.1.1.9]
- nagB (MBOE_53850): glucosamine-6-phosphate deaminase [K02564; EC 3.5.99.6]
- pbpB (MBOE_36980): penicillin-binding protein PbpB [K03587; EC 3.4.16.4]
- MBOE_25210: dehydrogenase [K03885; EC 1.6.5.9]
- ndh (MBOE_40680): NADH dehydrogenase [K03885; EC 1.6.5.9]
- MBOE_42170: NADH dehydrogenase [K03885; EC 1.6.5.9]
- MBOE_42190: NADH dehydrogenase [K03885; EC 1.6.5.9]
- MBOE_36690: ubiquinol-cytochrome C reductase cytochrome C subunit [K03889; EC 7.1.1.8]
- MBOE_36680: ubiquinol-cytochrome c reductase iron-sulfur subunit [K03890; EC 7.1.1.8]
- MBOE_36670: ubiquinol-cytochrome c reductase cytochrome b subunit [K03891; EC 7.1.1.8]
- pbpA (MBOE_12460): penicillin-binding protein A [K05364]
- MBOE_51070: D-alanyl-D-alanine carboxypeptidase [K07258; EC 3.4.16.4]
- MBOE_51080: D-alanyl-D-alanine carboxypeptidase [K07258; EC 3.4.16.4]
- MBOE_57380: D-alanyl-D-alanine carboxypeptidase [K07258; EC 3.4.16.4]
- dacB (MBOE_05770): D-alanyl-D-alanine carboxypeptidase [K07259; EC 3.4.16.4, 3.4.21.-]
- MBOE_55490: D-alanyl-D-alanine carboxypeptidase [K07260; EC 3.4.17.14]
- aftA (MBOE_08990): arabinofuranosyltransferase AftA [K13686; EC 2.4.2.46]
- MBOE_09190: membrane protein [K13687; EC 2.4.2.-]
- MBOE_38890: mannosyltransferase [K14340; EC 2.4.1.-]
- MBOE_00940: fatty acid desaturase [K22769; EC 1.14.19.-]
- MBOE_14920: fatty acid desaturase [K22769; EC 1.14.19.-]
- MBOE_55630: stearoyl-CoA 9-desaturase [K22769; EC 1.14.19.-]
- MBOE_56780: fatty acid desaturase [K22769; EC 1.14.19.-]
- MBOE_55640: stearoyl-CoA 9-desaturase [K22770]
- MBOE_56790: oxidoreductase [K22770]
- ctaF (MBOE_36620): cytochrome c oxidase polypeptide 4 [K27109; EC 7.1.1.9]
- MBOE_56060: LytR family transcriptional regulator [K27775]

[Modules complete in this genome]
- Valine/isoleucine biosynthesis, pyruvate => valine / 2-oxobutanoate => isoleucine (M00019)
- Serine biosynthesis, glycerate-3P => serine (M00020)
- Shikimate pathway, phosphoenolpyruvate + erythrose-4P => chorismate (M00022)
- GABA (gamma-Aminobutyrate) shunt (M00027)
- Fumarate reductase, prokaryotes (M00150)
- Histidine biosynthesis, PRPP => histidine (M00026)
- Ornithine biosynthesis, glutamate => ornithine (M00028)
- De novo purine biosynthesis, PRPP + glutamine => IMP (M00048)
- Adenine ribonucleotide biosynthesis, IMP => ADP,ATP (M00049)
- Guanine ribonucleotide biosynthesis, IMP => GDP,GTP (M00050)
- Pyrimidine ribonucleotide biosynthesis, UMP => UDP/UTP,CDP/CTP (M00052)
- Ectoine biosynthesis, aspartate => ectoine (M00033)
- Deoxyribonucleotide biosynthesis, ADP/GDP/CDP/UDP => dATP/dGTP/dCTP/dUTP (M00053)
- beta-Oxidation, acyl-CoA synthesis (M00086)
- Cysteine biosynthesis, homocysteine + serine => cysteine (M00338)
- NADH:quinone oxidoreductase, prokaryotes (M00144)
- Succinate dehydrogenase, prokaryotes (M00149)
- Citrate cycle, first carbon oxidation, oxaloacetate => 2-oxoglutarate (M00010)
- Citrate cycle, second carbon oxidation, 2-oxoglutarate => oxaloacetate (M00011)
- Glyoxylate cycle (M00012)
- Glycolysis, core module involving three-carbon compounds (M00002)
- Gluconeogenesis, oxaloacetate => fructose-6P (M00003)
- Pentose phosphate pathway (Pentose phosphate cycle) (M00004)
- PRPP biosynthesis, ribose-5P => PRPP (M00005)
- Pentose phosphate pathway, oxidative phase, glucose-6P => ribulose-5P (M00006)
- Glycolysis (Embden-Meyerhof pathway), glucose => pyruvate (M00001)
- NAD biosynthesis, aspartate => quinolinate => NAD (M00115)
- Glutathione biosynthesis, glutamate => glutathione (M00118)
- Pantothenate biosynthesis, valine/L-aspartate => pantothenate (M00119)
- Pentose phosphate pathway, non-oxidative phase, fructose-6P => ribose-5P (M00007)
- Citrate cycle (TCA cycle, Krebs cycle) (M00009)
- Proline biosynthesis, glutamate => proline (M00015)
- Lysine biosynthesis, succinyl-DAP pathway, aspartate => lysine (M00016)
- Threonine biosynthesis, aspartate => homoserine => threonine (M00018)
- Coenzyme A biosynthesis, pantothenate => CoA (M00120)
- Cobalamin biosynthesis, cobyrinate a,c-diamide => cobalamin (M00122)
- Biotin biosynthesis, pimeloyl-ACP/CoA => biotin (M00123)
- Propanoyl-CoA metabolism, propanoyl-CoA => succinyl-CoA (M00741)
- Assimilatory sulfate reduction, sulfate => H2S (M00176)
- Trans-cinnamate degradation, trans-cinnamate => acetyl-CoA (M00545)
- Purine degradation, xanthine => urea (M00546)
- Cytochrome bc1 complex respiratory unit (M00151)
- Cytochrome c oxidase, prokaryotes (M00155)
- UDP-Glc biosynthesis, Glc => UDP-Glc (M00549)
- Glycine cleavage system (M00621)
- Dissimilatory nitrate reduction, nitrate => ammonia (M00530)
- Isoleucine biosynthesis, threonine => 2-oxobutanoate => isoleucine (M00570)
- F-type ATPase, prokaryotes and chloroplasts (M00157)
- Phosphate acetyltransferase-acetate kinase pathway, acetyl-CoA => acetate (M00579)
- Leucine biosynthesis, 2-oxoisovalerate => 2-oxoisocaproate (M00432)
- Fatty acid biosynthesis, initiation (M00082)
- Fatty acid biosynthesis, elongation (M00083)
- CAM (Crassulacean acid metabolism), dark (M00168)
- Pyruvate oxidation, pyruvate => acetyl-CoA (M00307)
- beta-Oxidation (M00087)
- Phosphatidylethanolamine (PE) biosynthesis, PA => PS => PE (M00093)
- Arginine biosynthesis, ornithine => arginine (M00844)
- Siroheme biosynthesis, glutamyl-tRNA => siroheme (M00846)
- dTDP-L-Rha biosynthesis, Glc-1P => dTDP-L-Rha (M00793)
- Glycogen biosynthesis, glucose-1P => glycogen/starch (M00854)
- Lipoic acid biosynthesis, plants and bacteria, octanoyl-ACP => dihydrolipoyl-E2/H (M00881)
- Pyrimidine deoxyribonucleotide biosynthesis, UDP => dTTP (M00938)
- Proline degradation, proline => glutamate (M00970)
- Proline metabolism (M00972)
- Heme biosynthesis, bacteria, glutamyl-tRNA => coproporphyrin III => heme (M00926)
- UDP-GlcNAc biosynthesis, prokaryotes, Fru-6P => UDP-GlcNAc (M00909)
- Adenine ribonucleotide degradation, AMP => Urate (M00958)
- Pyridoxal phosphate biosynthesis, R5P + glyceraldehyde-3P + glutamine => pyridoxal-P (M00916)
- UDP-MurNAc biosynthesis, Fru-6P => UDP-MurNAc (M00995)
- Ergothioneine biosynthesis, bacteria, histidine => ergothioneine (M01062)
- Ornithine-ammonia cycle (M00978)
- Galactofuranan biosynthesis, decaprenyl phosphate + UDP-GlcNAc (+ dTDP-Rha/UDP-Galf) => GL-5 (M00888)
- Mycolic acid biosynthesis, meromycolic acid + alpha-carboxyacyl-CoA + trehalose => TMM => TDM/mAGP/GMM (M00887)
- UDP-Galf biosynthesis, UDP-Glc => UDP-Galf (M01004)
- Methylcitrate cycle (M00982)
- GDP-Man biosynthesis, Fru-6P => GDP-Man (M01000)

[Related pathways]
- Glycolysis / Gluconeogenesis; Citrate cycle (TCA cycle); Pentose phosphate pathway; Pentose and glucuronate interconversions; Fructose and mannose metabolism; Galactose metabolism; Ascorbate and aldarate metabolism; Fatty acid biosynthesis; Fatty acid degradation; Steroid biosynthesis; Secondary bile acid biosynthesis; Ubiquinone and other terpenoid-quinone biosynthesis; Oxidative phosphorylation; Arginine biosynthesis; Purine metabolism; Caffeine metabolism; Pyrimidine metabolism; Alanine, aspartate and glutamate metabolism; Glycine, serine and threonine metabolism; Monobactam biosynthesis; Cysteine and methionine metabolism; Valine, leucine and isoleucine degradation; Valine, leucine and isoleucine biosynthesis; Lysine biosynthesis; Lysine degradation; Arginine and proline metabolism; Carbapenem biosynthesis; Histidine metabolism; Tyrosine metabolism; Phenylalanine metabolism; Chlorocyclohexane and chlorobenzene degradation; Benzoate degradation; Fluorobenzoate degradation; Tryptophan metabolism; Phenylalanine, tyrosine and tryptophan biosynthesis; Novobiocin biosynthesis; Phenazine biosynthesis; beta-Alanine metabolism; Taurine and hypotaurine metabolism; Selenocompound metabolism; Cyanoamino acid metabolism; D-Amino acid metabolism; Glutathione metabolism; Starch and sucrose metabolism; Other types of O-glycan biosynthesis; Mannose type O-glycan biosynthesis; Amino sugar and nucleotide sugar metabolism; Streptomycin biosynthesis; Polyketide sugar unit biosynthesis; Acarbose and validamycin biosynthesis; O-Antigen nucleotide sugar biosynthesis; O-Antigen repeat unit biosynthesis; Exopolysaccharide biosynthesis; Peptidoglycan biosynthesis; Teichoic acid biosynthesis; Glycerolipid metabolism; Inositol phosphate metabolism; Glycerophospholipid metabolism; alpha-Linolenic acid metabolism; Pyruvate metabolism; Dioxin degradation; Xylene degradation; Toluene degradation; Chloroalkane and chloroalkene degradation; Naphthalene degradation; Aminobenzoate degradation; Glyoxylate and dicarboxylate metabolism; Nitrotoluene degradation; Propanoate metabolism; Styrene degradation; Butanoate metabolism; C5-Branched dibasic acid metabolism; One carbon pool by folate; Methane metabolism; Carbon fixation by Calvin cycle; Other carbon fixation pathways; Thiamine metabolism; Riboflavin metabolism; Vitamin B6 metabolism; Nicotinate and nicotinamide metabolism; Pantothenate and CoA biosynthesis; Biotin metabolism; Lipoic acid metabolism; Folate biosynthesis; Atrazine degradation; Porphyrin metabolism; Terpenoid backbone biosynthesis; Limonene degradation; Pinene, camphor and geraniol degradation; Nitrogen metabolism; Sulfur metabolism; Caprolactam degradation; Degradation of flavonoids; Steroid degradation; Biosynthesis of various plant secondary metabolites; Biosynthesis of unsaturated fatty acids; Biosynthesis of siderophore group nonribosomal peptides; Biosynthesis of enediyne antibiotics
